OptFlux repository model iCG230: Citric Acid Cycle
Organism: an organism that the file does not name
5 reactions and 12 genes.

reaction | equation | compartment | EC | gene rule | PMID
_2-Oxogluterate dehydrogenase | 2-Oxoglutarate + Coenzyme A_C21H32N7O16P3S + Nicotinamide adenine dinucleotide_C21H26N7O14P2 -> CO2_CO2 + Nicotinamide adenine dinucleotide - reduced_C21H27N7O14P2 + Succinyl-CoA_C25H35N7O19P3S | cytosol | 1.2.1.52, 1.2.4.2, 1.8.1.4 | (BPLAN_045) or (BPLAN_005) and (BPLAN_486) or (BPLAN_421) and (BPLAN_044) | 19880743
succinyl-CoA synthetase (ADP-forming) | ATP_C10H12N5O13P3 + Coenzyme A_C21H32N7O16P3S + Succinate_C4H4O4 <-> ADP_C10H12N5O10P2 + Phosphate_HO4P + Succinyl-CoA_C25H35N7O19P3S | cytosol | 6.2.1.5 | BPLAN_049 and BPLAN_594 | 19880743
succinate dehydrogenase | Flavin adenine dinucleotide oxidized_C27H31N9O15P2 + Succinate_C4H4O4 <-> Flavin adenine dinucleotide reduced_C27H33N9O15P2 + Fumarate_C4H2O4 | cytosol | 1.3.99.1 | BPLAN_482 and BPLAN_481 and BPLAN_480 | 19880743
fumarase | Fumarate_C4H2O4 + H2O_H2O <-> L-Malate_C4H4O5 | cytosol | 4.2.1.2 | BPLAN_105 | 19880743
malate dehydrogenase | L-Malate_C4H4O5 + Nicotinamide adenine dinucleotide_C21H26N7O14P2 <-> H+_H + Nicotinamide adenine dinucleotide - reduced_C21H27N7O14P2 + Oxaloacetate_C4H2O5 | cytosol | 1.1.1.37 | BPLAN_024 | 19880743